One subsystem of iAZ900 (updated from PMID: 21190580 with breaking some cycles) (auz107/DS_Lab), a genome-scale metabolic model of Saccharomyces cerevisiae S288C: 22 reactions and 29 genes.

1. enolase, EC 4.2.1.11
   D Glycerate 2 phosphate ⇌ H2O + Phosphoenolpyruvate  (cytosol)
   Genes: ERR2 or ENO1 or ENO2 or ERR1 or ERR3

2. pyruvate kinase, EC 2.7.1.40
   ADP + H + Phosphoenolpyruvate → ATP + Pyruvate  (cytosol)
   Genes: CDC19 or PYK2

3. D Fructose 1 phosphate D glyceraldehyde 3 phosphate lyase, EC 4.1.2.13
   D Fructose 1 phosphate ⇌ Dihydroxyacetone phosphate + D Glyceraldehyde  (cytosol)
   Genes: FBA1

4. fructose bisphosphate aldolase, EC 4.1.2.13
   D Fructose 1 6 bisphosphate ⇌ Dihydroxyacetone phosphate + Glyceraldehyde 3 phosphate  (cytosol)
   Genes: FBA1

5. Sedoheptulose 1 7 bisphosphate D glyceraldehyde 3 phosphate lyase, EC 4.1.2.13
   Sedoheptulose 1 7 bisphosphate ⇌ Dihydroxyacetone phosphate + D Erythrose 4 phosphate  (cytosol)
   Genes: FBA1

6. triose phosphate isomerase, EC 5.3.1.1
   Dihydroxyacetone phosphate ⇌ Glyceraldehyde 3 phosphate  (cytosol)
   Genes: TPI1

7. glyceraldehyde 3 phosphate dehydrogenase, EC 1.2.1.12
   Glyceraldehyde 3 phosphate + NAD+ + Phosphate ⇌ 3 Phospho D glyceroyl phosphate + H + Nicotinamide adenine dinucleotide reduced  (cytosol)
   Genes: TDH1 or TDH2 or TDH3

8. Diphosphoglyceromutase, EC 5.4.2.4
   3 Phospho D glyceroyl phosphate ⇌ 2 3 Disphospho D glycerate + H  (cytosol)
   Genes: GPM1

9. phosphoglycerate kinase, EC 2.7.2.3
   3 Phospho D glycerate + ATP ⇌ 3 Phospho D glyceroyl phosphate + ADP  (cytosol)
   Genes: PGK1

10. Glucokinase, EC 2.7.1.2
   ATP + D Glucose → ADP + beta D glucose 6 phosphate + H  (cytosol)
   Genes: GLK1

11. Glucose 6 phosphate isomerase, EC 5.3.1.9
   D Glucose 6 phosphate ⇌ beta D glucose 6 phosphate  (cytosol)
   Genes: PGI1

12. Glucose 6 phosphate isomerase, EC 5.3.1.9
   beta D glucose 6 phosphate ⇌ D Fructose 6 phosphate  (cytosol)
   Genes: PGI1 Closed in the default model.

13. phosphofructokinase, EC 2.7.1.11
   ATP + D Fructose 6 phosphate → ADP + D Fructose 1 6 bisphosphate + H  (cytosol)
   Genes: PFK1 and PFK2

14. glucose 6 phosphate isomerase, EC 5.3.1.9
   D Glucose 6 phosphate ⇌ D Fructose 6 phosphate  (cytosol)
   Genes: PGI1

15. hexokinase D glucoseATP, EC 2.7.1.1
   ATP + D Glucose → ADP + D Glucose 6 phosphate + H  (cytosol)
   Genes: HXK1 or HXK2 or GLK1

16. hexokinase D mannoseATP, EC 2.7.1.7
   ATP + D Mannose → ADP + H + D Mannose 6 phosphate  (cytosol)
   Genes: HXK1 or HXK2

17. hexokinase D fructoseATP, EC 2.7.1.1
   ATP + D Fructose → ADP + D Fructose 6 phosphate + H  (cytosol)
   Genes: HXK1 or HXK2

18. pyruvate dehydrogenase dihydrolipoamide dehydrogenase, EC 1.8.1.4
   Dihydrolipoamide + NAD+ → H + Lipoamide + Nicotinamide adenine dinucleotide reduced  (mitochondria)
   Genes: KGD1 and KGD2 and LPD1 Closed in the default model.

19. pyruvate dehydrogenase, EC 1.2.4.1
   CoA + NAD+ + Pyruvate → Acetyl CoA + CO2 + Nicotinamide adenine dinucleotide reduced  (mitochondria)
   Genes: (PDB1 and PDA1) and LAT1 and LPD1 and PDX1

20. Phosphofructokinase, EC 2.7.1.11
   ATP + D Tagatose 6 phosphate → ADP + H + D Tagatose 1 6 biphosphate  (cytosol)
   Genes: PFK1 and PFK2

21. phosphofructokinase s7p, EC 2.7.1.11
   ATP + Sedoheptulose 7 phosphate → ADP + H + Sedoheptulose 1 7 bisphosphate  (cytosol)
   Genes: PFK1 and PFK2

22. phosphoglycerate mutase, EC 5.4.2.1
   D Glycerate 2 phosphate ⇌ 3 Phospho D glycerate  (cytosol)
   Genes: GPM1 or GPM2 or GPM3

Genes: GPM1, ERR2, ENO1, ENO2, ERR1, ERR3, FBA1, PGI1, TDH1, TDH2, TDH3, GLK1, HXK1, HXK2, KGD1, KGD2, LPD1, PDB1, PDA1, LAT1, PDX1, PFK1, PFK2, PGK1, GPM2, GPM3, CDC19, PYK2, TPI1

Subsystem: GlycolysisGluconeogenesis